MAG9 (Sahak212/metabolic_models): D-sorbitol biosynthesis I
Organism: an organism or community that the file does not name
4 reactions and 1 gene.

reaction | equation | compartment | EC | gene rule | PMID
rxn00558_c0: D-glucose-6-phosphate aldose-ketose-isomerase | D-glucose-6-phosphate <=> D-fructose-6-phosphate | cytosol | 5.3.1.9 | contig_201_pilon_pilon_183380_184387 | -
rxn02380_c0: beta-D-Glucose 6-phosphate ketol-isomerase | beta-D-Glucose 6-phosphate <=> D-fructose-6-phosphate | cytosol | 5.3.1.9 | contig_201_pilon_pilon_183380_184387 | -
rxn01977_c0: alpha-D-Glucose 6-phosphate ketol-isomerase | D-glucose-6-phosphate <=> beta-D-Glucose 6-phosphate | cytosol | 5.3.1.9 | contig_201_pilon_pilon_183380_184387 | -
rxn15364_c0: alpha-D-Glucose 6-phosphate ketol-isomerase | 6-O-phosphonato-alpha-D-glucopyranose <=> 6-O-phosphonato-beta-D-fructofuranose | cytosol | 5.3.1.9 | contig_201_pilon_pilon_183380_184387 | -